A KEGG organism pathway
Organism: Paraneptunicella aestuarii (Prokaryotes > Bacteria > other Gammaproteobacteria > Paraneptunicella) (part 2 of 2)
Genes are placed on KEGG's reference pathway by orthology. The organism may not use every step.

Further reactions
  Acetaldehyde <=> Acetate. Acetaldehyde + NAD+ + H2O <=> Acetate + NADH + H+ (R00710, EC 1.2.1.3). Catalysed by aldehyde dehydrogenase (NAD+): KIH87_00980.
  Glycolate <=> Glyoxylate. Glycolate + NADP+ <=> Glyoxylate + NADPH + H+ (R00465, EC 1.1.1.79). Catalysed by glyoxylate/hydroxypyruvate reductase: KIH87_04250.
  Fumarate + Acetoacetate <=> 4-Fumarylacetoacetate. Acetoacetate + Fumarate <=> 4-Fumarylacetoacetate + H2O (R01364, EC 3.7.1.2). Catalysed by fumarylacetoacetase: fahA (KIH87_12075).
  (S)-Malate <=> Glyoxylate. (S)-Malate + CoA <=> Acetyl-CoA + H2O + Glyoxylate (R00472, EC 2.3.3.9). Catalysed by malate synthase: KIH87_03175.
  Pyruvate <=> Phosphoenolpyruvate. ATP + Pyruvate <=> ADP + Phosphoenolpyruvate (R00200, EC 2.7.1.40). Catalysed by pyruvate kinase: pyk (KIH87_08820).
  Pyruvate <=> Acetyl-CoA. Pyruvate + CoA + NAD+ <=> Acetyl-CoA + CO2 + NADH + H+ (R00209, EC 1.2.1.104). Catalysed by pyruvate dehydrogenase E1 component: aceE (KIH87_15430); dihydrolipoyl dehydrogenase: lpdA (KIH87_15420); pyruvate dehydrogenase E2 component (dihydrolipoyllysine-residue acetyltransferase): aceF (KIH87_15425).
  Succinate semialdehyde <=> Succinate. Succinate semialdehyde + NAD+ + H2O <=> Succinate + NADH + H+ (R00713, EC 1.2.1.16). Catalysed by succinate-semialdehyde dehydrogenase / glutarate-semialdehyde dehydrogenase: KIH87_04430.
  Succinate semialdehyde <=> Succinate. Succinate semialdehyde + NADP+ + H2O <=> Succinate + NADPH + H+ (R00714, EC 1.2.1.16, 1.2.1.79). Catalysed by succinate-semialdehyde dehydrogenase / glutarate-semialdehyde dehydrogenase: KIH87_04430.
  L-Glutamate <=> L-Glutamine. 2 L-Glutamate + NADP+ <=> L-Glutamine + 2-Oxoglutarate + NADPH + H+ (R00114, EC 1.4.1.13). Catalysed by glutamate synthase (NADPH) large chain: gltB; glutamate synthase (NADPH) small chain: KIH87_17545.
  L-Glutamate <=> 2-Oxoglutarate. L-Glutamate + NAD+ + H2O <=> 2-Oxoglutarate + Ammonia + NADH + H+ (R00243, EC 1.4.1.2). Catalysed by glutamate dehydrogenase: KIH87_10345.
  2-Oxoglutarate <=> Succinyl-CoA. 2-Oxoglutarate + CoA + NAD+ <=> Succinyl-CoA + CO2 + NADH + H+ (R08549, EC 1.2.1.105). Catalysed by 2-oxoglutarate dehydrogenase E1 component: KIH87_09600; dihydrolipoyl dehydrogenase: lpdA; 2-oxoglutarate dehydrogenase E2 component (dihydrolipoamide succinyltransferase): odhB (KIH87_09605).
  4-Aminobutanoate <=> Succinate semialdehyde. 4-Aminobutanoate + 2-Oxoglutarate <=> Succinate semialdehyde + L-Glutamate (R01648, EC 2.6.1.19). Catalysed by 4-aminobutyrate aminotransferase / (S)-3-amino-2-methylpropionate transaminase / 5-aminovalerate transaminase: gabT.
  L-Glutamate <=> L-Glutamyl-tRNA(Glu). tRNA(Glu) + L-Glutamate + ATP <=> L-Glutamyl-tRNA(Glu) + Diphosphate + AMP (R05578, EC 6.1.1.17). Catalysed by glutamyl-tRNA synthetase: gltX (KIH87_11705).
  L-Glutamyl-tRNA(Glu) <=> (S)-4-Amino-5-oxopentanoate. L-Glutamyl-tRNA(Glu) + NADPH + H+ <=> (S)-4-Amino-5-oxopentanoate + tRNA(Glu) + NADP+ (R04109, EC 1.2.1.70). Catalysed by glutamyl-tRNA reductase: KIH87_07545.
  (S)-4-Amino-5-oxopentanoate <=> 5-Aminolevulinate. 5-Aminolevulinate <=> (S)-4-Amino-5-oxopentanoate (R02272, EC 5.4.3.8). Catalysed by glutamate-1-semialdehyde 2,1-aminomutase: hemL (KIH87_16520).
  5-Aminolevulinate <=> Porphobilinogen. 2 5-Aminolevulinate <=> Porphobilinogen + 2 H2O (R00036, EC 4.2.1.24). Catalysed by porphobilinogen synthase: hemB (KIH87_19050).
  Porphobilinogen <=> Hydroxymethylbilane. 4 Porphobilinogen + H2O <=> Hydroxymethylbilane + 4 Ammonia (R00084, EC 2.5.1.61). Catalysed by hydroxymethylbilane synthase: hemC (KIH87_17085).
  Hydroxymethylbilane <=> Uroporphyrinogen III. Hydroxymethylbilane <=> Uroporphyrinogen III + H2O (R03165, EC 4.2.1.75). Catalysed by uroporphyrinogen-III synthase: KIH87_17080.
  Uroporphyrinogen III <=> Precorrin 2. 2 S-Adenosyl-L-methionine + Uroporphyrinogen III <=> 2 S-Adenosyl-L-homocysteine + Precorrin 2 (R03194, EC 2.1.1.107). Catalysed by uroporphyrin-III C-methyltransferase / precorrin-2 dehydrogenase / sirohydrochlorin ferrochelatase: cysG (KIH87_02595); uroporphyrin-III C-methyltransferase: KIH87_17075.
  Precorrin 2 <=> Sirohydrochlorin. Precorrin 2 + NAD+ <=> Sirohydrochlorin + NADH + H+ (R03947, EC 1.3.1.76). Catalysed by uroporphyrin-III C-methyltransferase / precorrin-2 dehydrogenase / sirohydrochlorin ferrochelatase: cysG.
  Isocitrate <=> Glyoxylate. Isocitrate <=> Succinate + Glyoxylate (R00479, EC 4.1.3.1). Catalysed by isocitrate/methylisocitrate lyase: aceA.
  Isocitrate <=> 2-Oxoglutarate. Isocitrate + NAD+ <=> 2-Oxoglutarate + CO2 + NADH + H+ (R00709, EC 1.1.1.41). Catalysed by isocitrate dehydrogenase (NAD+): KIH87_04845.
  3-Phospho-D-glycerate <=> 3-Phosphonooxypyruvate. 3-Phospho-D-glycerate + NAD+ <=> 3-Phosphonooxypyruvate + NADH + H+ (R01513, EC 1.1.1.95). Catalysed by D-3-phosphoglycerate dehydrogenase / 2-oxoglutarate reductase: serA (KIH87_05670), KIH87_18900.
  D-Ribose 5-phosphate <=> 5-Phospho-alpha-D-ribose 1-diphosphate. ATP + D-Ribose 5-phosphate <=> AMP + 5-Phospho-alpha-D-ribose 1-diphosphate (R01049, EC 2.7.6.1). Catalysed by ribose-phosphate pyrophosphokinase: KIH87_07530, KIH87_09775.
  L-Lysine <=> N6-Hydroxy-L-lysine. L-Lysine + Oxygen + NADPH + H+ <=> N6-Hydroxy-L-lysine + NADP+ + H2O (R00448, EC 1.14.13.59). Catalysed by lysine N6-hydroxylase: KIH87_11625.
  N2-Citryl-N6-acetyl-N6-hydroxy-L-lysine <=> Aerobactin. N2-Citryl-N6-acetyl-N6-hydroxy-L-lysine + N6-Acetyl-N6-hydroxy-L-lysine + ATP <=> Aerobactin + AMP + Diphosphate (R10091, EC 6.3.2.39). Catalysed by aerobactin synthase: KIH87_11585.
  Glutaconyl-1-CoA <=> Crotonoyl-CoA. Glutaconyl-1-CoA <=> Crotonoyl-CoA + CO2 (R03028, EC 1.3.8.6, 7.2.4.5). Catalysed by carboxybiotin decarboxylase: KIH87_13070.
  D-Lysine <=> 6-Amino-2-oxohexanoate. D-Lysine + 2-Oxo acid <=> 6-Amino-2-oxohexanoate + D-Amino acid (R02851, EC 2.6.1.21). Catalysed by D-alanine transaminase: KIH87_11070.
  L-Serine <=> O-Acetyl-L-serine. L-Serine + Acetyl-CoA <=> O-Acetyl-L-serine + CoA (R00586, EC 2.3.1.30). Catalysed by serine O-acetyltransferase: cysE (KIH87_14330).
  Hydrogen sulfide + O-Acetyl-L-serine <=> Acetate + L-Cysteine. O-Acetyl-L-serine + Hydrogen sulfide <=> L-Cysteine + Acetate (R00897, EC 2.5.1.47). Catalysed by cysteine synthase: cysK (KIH87_07480), KIH87_18800.
  L-Serine <=> 5,10-Methylenetetrahydromethanopterin. L-Serine + 5,6,7,8-Tetrahydromethanopterin <=> 5,10-Methylenetetrahydromethanopterin + Glycine + H2O (R09099, EC 2.1.2.1). Catalysed by glycine hydroxymethyltransferase: KIH87_12605.
  2-Phospho-D-glycerate <=> 3-Phospho-D-glycerate (R01518, EC 5.4.2.12). Catalysed by 2,3-bisphosphoglycerate-independent phosphoglycerate mutase: gpmM (KIH87_19195).
  alpha-D-Glucose 6-phosphate <=> beta-D-Fructose 6-phosphate (R02740, EC 5.3.1.9). Catalysed by glucose-6-phosphate isomerase: pgi.
  Homogentisate <=> 4-Maleylacetoacetate. Homogentisate + Oxygen <=> 4-Maleylacetoacetate (R02519, EC 1.13.11.5). Catalysed by homogentisate 1,2-dioxygenase: hmgA (KIH87_12070).
  4-Maleylacetoacetate <=> 4-Fumarylacetoacetate (R03181, EC 5.2.1.2). Catalysed by maleylacetoacetate isomerase: maiA (KIH87_13870).
  4-Hydroxybenzoate <=> Phenol. 4-Hydroxybenzoate <=> Phenol + CO2 (R01238, EC 4.1.1.61). Catalysed by flavin prenyltransferase: KIH87_18880.
  S-(Hydroxymethyl)glutathione <=> S-Formylglutathione. S-(Hydroxymethyl)glutathione + NAD+ <=> S-Formylglutathione + NADH + H+ (R06983, EC 1.1.1.284). Catalysed by S-(hydroxymethyl)glutathione dehydrogenase / alcohol dehydrogenase: KIH87_12635.
  S-Formylglutathione <=> Formate. S-Formylglutathione + H2O <=> Formate + Glutathione (R00527, EC 3.1.2.12). Catalysed by S-formylglutathione hydrolase: fghA (KIH87_12630).
  L-Aspartate 4-semialdehyde <=> (2S,4S)-4-Hydroxy-2,3,4,5-tetrahydrodipicolinate. L-Aspartate 4-semialdehyde + Pyruvate <=> (2S,4S)-4-Hydroxy-2,3,4,5-tetrahydrodipicolinate + H2O (R10147, EC 4.3.3.7). Catalysed by 4-hydroxy-tetrahydrodipicolinate synthase: KIH87_08475, KIH87_15150.
  3-Hydroxypimeloyl-CoA <=> 3-Oxopimeloyl-CoA. 3-Hydroxypimeloyl-CoA + NAD+ <=> 3-Oxopimeloyl-CoA + NADH + H+ (R05305, EC 1.1.1.35). Catalysed by 3-hydroxyacyl-CoA dehydrogenase / enoyl-CoA hydratase / 3-hydroxybutyryl-CoA epimerase: fadJ, KIH87_13440; 3-hydroxyacyl-CoA dehydrogenase / enoyl-CoA hydratase / 3-hydroxybutyryl-CoA epimerase / enoyl-CoA isomerase: fadB; 3-hydroxyacyl-CoA dehydrogenase: KIH87_12040.
  3-Oxopimeloyl-CoA <=> Glutaryl-CoA. 3-Oxopimeloyl-CoA + CoA <=> Glutaryl-CoA + Acetyl-CoA (R05586, EC 2.3.1.16). Catalysed by acetyl-CoA acyltransferase: fadA, fadI.
  Xanthine <=> Urate. Xanthine + NAD+ + H2O <=> Urate + NADH + H+ (R02103, EC 1.17.1.4). Catalysed by xanthine dehydrogenase small subunit: xdhA (KIH87_10245); xanthine dehydrogenase large subunit: xdhB (KIH87_10250).
  5-Hydroxyisourate <=> 5-Hydroxy-2-oxo-4-ureido-2,5-dihydro-1H-imidazole-5-carboxylate. 5-Hydroxyisourate + H2O <=> 5-Hydroxy-2-oxo-4-ureido-2,5-dihydro-1H-imidazole-5-carboxylate (R06601, EC 3.5.2.17). Catalysed by 5-hydroxyisourate hydrolase: uraH (KIH87_10265).
  5-Hydroxy-2-oxo-4-ureido-2,5-dihydro-1H-imidazole-5-carboxylate <=> (S)-Allantoin. 5-Hydroxy-2-oxo-4-ureido-2,5-dihydro-1H-imidazole-5-carboxylate <=> (S)-Allantoin + CO2 (R06604, EC 4.1.1.97). Catalysed by 2-oxo-4-hydroxy-4-carboxy-5-ureidoimidazoline decarboxylase: uraD (KIH87_10260).
  (S)-Allantoin <=> Allantoate. (S)-Allantoin + H2O <=> Allantoate (R02425, EC 3.5.2.5). Catalysed by allantoinase: puuE (KIH87_10235).
  Ammonia <=> L-Glutamine. ATP + L-Glutamate + Ammonia <=> ADP + Orthophosphate + L-Glutamine (R00253, EC 6.3.1.2). Catalysed by glutamine synthetase: glnA (KIH87_17470).
  Allantoate <=> (S)-Ureidoglycine. Allantoate + H2O <=> (S)-Ureidoglycine + Ammonia + CO2 (R02423, EC 3.5.3.9). Catalysed by allantoate deiminase: KIH87_10230.
  Acrylic acid <=> Acrylamide. Acrylic acid + Ammonia <=> Acrylamide + H2O (R05551, EC 3.5.1.4). Catalysed by amidase: KIH87_02840.
  3'-Phosphoadenylyl sulfate <=> Adenylyl sulfate. 3'-Phosphoadenylyl sulfate + H2O <=> Adenylyl sulfate + Orthophosphate (R00508, EC 3.1.3.7). Catalysed by 3'(2'), 5'-bisphosphate nucleotidase: cysQ (KIH87_00550), cysQ (KIH87_07030).
  Hydrogen sulfide <=> Polysulfide. n Hydrogen sulfide + n Quinone <=> Polysulfide + n Hydroquinone (R10152, EC 1.8.5.4). Catalysed by sulfide:quinone oxidoreductase: KIH87_18550.
  Thiosulfate <=> Sulfite. Thiosulfate + Cyanide ion <=> Sulfite + Thiocyanate (R01931, EC 2.8.1.1). Catalysed by thiosulfate/3-mercaptopyruvate sulfurtransferase: KIH87_13330; thiosulfate sulfurtransferase: glpE (KIH87_00325).
  D-Glucose 1-phosphate <=> UDP-glucose. UTP + D-Glucose 1-phosphate <=> Diphosphate + UDP-glucose (R00289, EC 2.7.7.9). Catalysed by UTP--glucose-1-phosphate uridylyltransferase: galU (KIH87_04835).
  UDP-glucose <=> UDP-glucuronate. UDP-glucose + H2O + 2 NAD+ <=> UDP-glucuronate + 2 NADH + 2 H+ (R00286, EC 1.1.1.22). Catalysed by UDPglucose 6-dehydrogenase: KIH87_04830.
  O-Phospho-L-serine <=> L-Serine. O-Phospho-L-serine + H2O <=> L-Serine + Orthophosphate (R00582, EC 3.1.3.3). Catalysed by phosphoserine phosphatase: serB (KIH87_06935).
  Ethanol <=> Acetaldehyde. Ethanol + NAD+ <=> Acetaldehyde + NADH + H+ (R00754, EC 1.1.1.1). Catalysed by S-(hydroxymethyl)glutathione dehydrogenase / alcohol dehydrogenase: KIH87_12635.
  D-Fructose 1-phosphate <=> Glycerone phosphate. D-Fructose 1-phosphate <=> Glycerone phosphate + D-Glyceraldehyde (R02568, EC 4.1.2.13). Catalysed by fructose-bisphosphate aldolase, class I: KIH87_05585.
  beta-D-Glucose <=> beta-D-Glucose 6-phosphate. ATP + beta-D-Glucose <=> ADP + beta-D-Glucose 6-phosphate (R01600, EC 2.7.1.2). Catalysed by glucokinase: KIH87_08845.
  beta-D-Glucose <=> beta-D-Glucose 6-phosphate. Polyphosphate + beta-D-Glucose <=> Polyphosphate + beta-D-Glucose 6-phosphate (R02187, EC 2.7.1.63). Catalysed by polyphosphate glucokinase: KIH87_05255.
  alpha-D-Glucose <=> alpha-D-Glucose 6-phosphate. ATP + alpha-D-Glucose <=> ADP + alpha-D-Glucose 6-phosphate (R01786, EC 2.7.1.2). Catalysed by glucokinase: KIH87_08845.
  alpha-D-Glucose <=> alpha-D-Glucose 6-phosphate. Polyphosphate + alpha-D-Glucose <=> Polyphosphate + alpha-D-Glucose 6-phosphate (R02189, EC 2.7.1.63). Catalysed by polyphosphate glucokinase: KIH87_05255.
  D-Glucose 1-phosphate <=> alpha-D-Glucose 6-phosphate (R00959, EC 5.4.2.2). Catalysed by phosphoglucomutase: pgm (KIH87_11030).
  Butanoyl-CoA <=> Crotonoyl-CoA. Butanoyl-CoA + NAD+ <=> Crotonoyl-CoA + NADH + H+ (R01171, EC 1.3.1.44). Catalysed by enoyl-[acyl-carrier protein] reductase / trans-2-enoyl-CoA reductase (NAD+): KIH87_04185.
  Benzoyl phosphate <=> Benzoate. Benzoyl phosphate + H2O <=> Benzoate + Orthophosphate (R01421, EC 3.6.1.7). Catalysed by acylphosphatase: yccX (KIH87_10835).
  Pyridoxamine <=> Pyridoxal. Pyridoxamine + H2O + Oxygen <=> Pyridoxal + Ammonia + Hydrogen peroxide (R01710, EC 1.4.3.5). Catalysed by pyridoxamine 5'-phosphate oxidase: pdxH (KIH87_06920).
  Pyridoxine <=> Pyridoxal. Pyridoxine + Oxygen <=> Pyridoxal + Hydrogen peroxide (R01711, EC 1.4.3.5). Catalysed by pyridoxamine 5'-phosphate oxidase: pdxH.
  L-Homoserine <=> O-Phospho-L-homoserine. ATP + L-Homoserine <=> ADP + O-Phospho-L-homoserine (R01771, EC 2.7.1.39). Catalysed by homoserine kinase: thrB (KIH87_05290).
  O-Phospho-L-homoserine <=> L-Threonine. O-Phospho-L-homoserine + H2O <=> L-Threonine + Orthophosphate (R01466, EC 4.2.3.1). Catalysed by threonine synthase: thrC (KIH87_05295).
  L-Homoserine <=> L-Aspartate 4-semialdehyde. L-Homoserine + NAD+ <=> L-Aspartate 4-semialdehyde + NADH + H+ (R01773, EC 1.1.1.3). Catalysed by bifunctional aspartokinase / homoserine dehydrogenase 1: thrA.
  L-Homoserine <=> L-Aspartate 4-semialdehyde. L-Homoserine + NADP+ <=> L-Aspartate 4-semialdehyde + NADPH + H+ (R01775, EC 1.1.1.3). Catalysed by bifunctional aspartokinase / homoserine dehydrogenase 1: thrA.
  L-Homoserine <=> O-Succinyl-L-homoserine. Succinyl-CoA + L-Homoserine <=> CoA + O-Succinyl-L-homoserine (R01777, EC 2.3.1.46). Catalysed by homoserine O-acetyltransferase/O-succinyltransferase: KIH87_16960; homoserine O-succinyltransferase/O-acetyltransferase: metA (KIH87_14790).
  N-Succinyl-LL-2,6-diaminoheptanedioate <=> LL-2,6-Diaminoheptanedioate. N-Succinyl-LL-2,6-diaminoheptanedioate + H2O <=> Succinate + LL-2,6-Diaminoheptanedioate (R02734, EC 3.5.1.18). Catalysed by succinyl-diaminopimelate desuccinylase: dapE (KIH87_10995), dapE (KIH87_13065), dapE (KIH87_15210).
  LL-2,6-Diaminoheptanedioate <=> meso-2,6-Diaminoheptanedioate (R02735, EC 5.1.1.7). Catalysed by diaminopimelate epimerase: dapF (KIH87_16700).
  meso-2,6-Diaminoheptanedioate <=> L-Lysine. meso-2,6-Diaminoheptanedioate <=> L-Lysine + CO2 (R00451, EC 4.1.1.20). Catalysed by diaminopimelate decarboxylase: KIH87_02585, lysA (KIH87_16705).
  3-Hydroxy-3-(4-methylpent-3-en-1-yl)glutaryl-CoA <=> 7-Methyl-3-oxo-6-octenoyl-CoA. 3-Hydroxy-3-(4-methylpent-3-en-1-yl)glutaryl-CoA <=> 7-Methyl-3-oxo-6-octenoyl-CoA + Acetate (R08090, EC 4.1.3.4). Catalysed by hydroxymethylglutaryl-CoA lyase: KIH87_07910.
  7-Methyl-3-oxo-6-octenoyl-CoA <=> 5-Methylhex-4-enoyl-CoA + Acetyl-CoA. 7-Methyl-3-oxo-6-octenoyl-CoA + CoA <=> 5-Methylhex-4-enoyl-CoA + Acetyl-CoA (R08091, EC 2.3.1.16). Catalysed by acetyl-CoA acyltransferase: fadA, fadI.
  (2E)-5-Methylhexa-2,4-dienoyl-CoA <=> 3-Hydroxy-5-methylhex-4-enoyl-CoA. (2E)-5-Methylhexa-2,4-dienoyl-CoA + H2O <=> 3-Hydroxy-5-methylhex-4-enoyl-CoA (R08093, EC 4.2.1.17). Catalysed by 3-hydroxyacyl-CoA dehydrogenase / enoyl-CoA hydratase / 3-hydroxybutyryl-CoA epimerase: fadJ, KIH87_13440; 3-hydroxyacyl-CoA dehydrogenase / enoyl-CoA hydratase / 3-hydroxybutyryl-CoA epimerase / enoyl-CoA isomerase: fadB.
  3-Hydroxy-5-methylhex-4-enoyl-CoA <=> 5-Methyl-3-oxo-4-hexenoyl-CoA. 3-Hydroxy-5-methylhex-4-enoyl-CoA + NAD+ <=> 5-Methyl-3-oxo-4-hexenoyl-CoA + NADH + H+ (R08094, EC 1.1.1.35). Catalysed by 3-hydroxyacyl-CoA dehydrogenase / enoyl-CoA hydratase / 3-hydroxybutyryl-CoA epimerase: fadJ, KIH87_13440; 3-hydroxyacyl-CoA dehydrogenase / enoyl-CoA hydratase / 3-hydroxybutyryl-CoA epimerase / enoyl-CoA isomerase: fadB.
  5-Methyl-3-oxo-4-hexenoyl-CoA <=> 3-Methylcrotonyl-CoA. 5-Methyl-3-oxo-4-hexenoyl-CoA + CoA <=> 3-Methylcrotonyl-CoA + Acetyl-CoA (R08095, EC 2.3.1.16). Catalysed by acetyl-CoA acyltransferase: fadA, fadI.
  O-Phospho-L-serine <=> 3-Phosphonooxypyruvate. O-Phospho-L-serine + 2-Oxoglutarate <=> 3-Phosphonooxypyruvate + L-Glutamate (R04173, EC 2.6.1.52). Catalysed by phosphoserine aminotransferase: KIH87_18895.
  2,3,4,5-Tetrahydrodipicolinate <=> (2S,4S)-4-Hydroxy-2,3,4,5-tetrahydrodipicolinate. 2,3,4,5-Tetrahydrodipicolinate + NAD+ + H2O <=> (2S,4S)-4-Hydroxy-2,3,4,5-tetrahydrodipicolinate + NADH + H+ (R04198, EC 1.17.1.8). Catalysed by 4-hydroxy-tetrahydrodipicolinate reductase: dapB (KIH87_05905).
  2,3,4,5-Tetrahydrodipicolinate <=> (2S,4S)-4-Hydroxy-2,3,4,5-tetrahydrodipicolinate. 2,3,4,5-Tetrahydrodipicolinate + NADP+ + H2O <=> (2S,4S)-4-Hydroxy-2,3,4,5-tetrahydrodipicolinate + NADPH + H+ (R04199, EC 1.17.1.8). Catalysed by 4-hydroxy-tetrahydrodipicolinate reductase: dapB.
  2,3,4,5-Tetrahydrodipicolinate <=> N-Succinyl-2-L-amino-6-oxoheptanedioate. Succinyl-CoA + 2,3,4,5-Tetrahydrodipicolinate + H2O <=> CoA + N-Succinyl-2-L-amino-6-oxoheptanedioate (R04365, EC 2.3.1.117). Catalysed by 2,3,4,5-tetrahydropyridine-2,6-dicarboxylate N-succinyltransferase: dapD (KIH87_04915).
  N-Succinyl-LL-2,6-diaminoheptanedioate <=> N-Succinyl-2-L-amino-6-oxoheptanedioate. N-Succinyl-LL-2,6-diaminoheptanedioate + 2-Oxoglutarate <=> N-Succinyl-2-L-amino-6-oxoheptanedioate + L-Glutamate (R04475, EC 2.6.1.17). Catalysed by acetylornithine/N-succinyldiaminopimelate aminotransferase: KIH87_18085.
  Chloroacetaldehyde <=> Chloroacetic acid. Chloroacetaldehyde + NAD+ + H2O <=> Chloroacetic acid + NADH + H+ (R05286, EC 1.2.1.3). Catalysed by aldehyde dehydrogenase (NAD+): KIH87_00980.
  trans-3-Chloro-2-propene-1-ol <=> trans-3-Chloroallyl aldehyde. trans-3-Chloro-2-propene-1-ol + NAD+ <=> trans-3-Chloroallyl aldehyde + NADH + H+ (R05233, EC 1.1.1.1). Catalysed by S-(hydroxymethyl)glutathione dehydrogenase / alcohol dehydrogenase: KIH87_12635.
  trans-3-Chloroallyl aldehyde <=> trans-3-Chloroacrylic acid. trans-3-Chloroallyl aldehyde + H2O <=> trans-3-Chloroacrylic acid + 2 H+ (R05237, EC 1.2.1.3). Catalysed by aldehyde dehydrogenase (NAD+): KIH87_00980.
  cis-3-Chloro-2-propene-1-ol <=> cis-3-Chloroallyl aldehyde. cis-3-Chloro-2-propene-1-ol + NAD+ <=> cis-3-Chloroallyl aldehyde + NADH + H+ (R05234, EC 1.1.1.1). Catalysed by S-(hydroxymethyl)glutathione dehydrogenase / alcohol dehydrogenase: KIH87_12635.
  cis-3-Chloroallyl aldehyde <=> cis-3-Chloroacrylic acid. cis-3-Chloroallyl aldehyde + H2O <=> cis-3-Chloroacrylic acid + 2 H+ (R05238, EC 1.2.1.3). Catalysed by aldehyde dehydrogenase (NAD+): KIH87_00980.
  Benzoylacetyl-CoA <=> Benzoyl-CoA. Benzoylacetyl-CoA + CoA <=> Benzoyl-CoA + Acetyl-CoA (R05506, EC 2.3.1.16). Catalysed by acetyl-CoA acyltransferase: fadA, fadI.
  3-(3-Hydroxyphenyl)propanoic acid <=> 3-(2,3-Dihydroxyphenyl)propanoate. 3-(3-Hydroxyphenyl)propanoic acid + Oxygen + NADH + H+ <=> 3-(2,3-Dihydroxyphenyl)propanoate + H2O + NAD+ (R06786, EC 1.14.13.127). Catalysed by 3-(3-hydroxy-phenyl)propionate hydroxylase: KIH87_12060.
  1-Hydroxymethylnaphthalene <=> 1-Naphthaldehyde. 1-Hydroxymethylnaphthalene + NAD+ <=> 1-Naphthaldehyde + NADH + H+ (R06917, EC 1.1.1.1). Catalysed by S-(hydroxymethyl)glutathione dehydrogenase / alcohol dehydrogenase: KIH87_12635.
  (2-Naphthyl)methanol <=> 2-Naphthaldehyde. (2-Naphthyl)methanol + NAD+ <=> 2-Naphthaldehyde + NADH + H+ (R06927, EC 1.1.1.1). Catalysed by S-(hydroxymethyl)glutathione dehydrogenase / alcohol dehydrogenase: KIH87_12635.
  2-Phenylacetamide <=> Phenylacetic acid. 2-Phenylacetamide + H2O <=> Phenylacetic acid + Ammonia (R02540, EC 3.5.1.4). Catalysed by amidase: KIH87_02840.
  Benzamide <=> Benzoate. Benzamide + H2O <=> Benzoate + Ammonia (R05590, EC 3.5.1.4). Catalysed by amidase: KIH87_02840.
  Trinitrotoluene <=> 4-Hydroxylamino-2,6-dinitrotoluene. Trinitrotoluene + 2 NADPH + 2 H+ <=> 4-Hydroxylamino-2,6-dinitrotoluene + 2 NADP+ + H2O (R08014, EC 1.-.-.-). Catalysed by N-ethylmaleimide reductase: KIH87_06055.
  Trinitrotoluene <=> 4-Hydroxylamino-2,6-dinitrotoluene. Trinitrotoluene + 2 NADH + 2 H+ <=> 4-Hydroxylamino-2,6-dinitrotoluene + 2 NAD+ + H2O (R08017, EC 1.-.-.-). Catalysed by N-ethylmaleimide reductase: KIH87_06055.
  Trinitrotoluene <=> 2-Hydroxylamino-4,6-dinitrotoluene. Trinitrotoluene + 2 NADH + 2 H+ <=> 2-Hydroxylamino-4,6-dinitrotoluene + 2 NAD+ + H2O (R08042, EC 1.-.-.-). Catalysed by N-ethylmaleimide reductase: KIH87_06055.
  3,24-Dioxocholest-4-en-26-oyl-CoA <=> 3-Oxochol-4-en-24-oyl-CoA. 3,24-Dioxocholest-4-en-26-oyl-CoA + CoA <=> 3-Oxochol-4-en-24-oyl-CoA + Propanoyl-CoA (R13467, EC 2.3.1.16). Catalysed by acetyl-CoA acyltransferase: fadA, fadI.
  3,22-Dioxochol-4-en-24-oyl-CoA <=> 3-Oxopregnene-20-carboxyl-CoA. 3,22-Dioxochol-4-en-24-oyl-CoA + CoA <=> 3-Oxopregnene-20-carboxyl-CoA + Acetyl-CoA (R13471, EC 2.3.1.16). Catalysed by acetyl-CoA acyltransferase: fadA, fadI.
  3-[(3aS,4S,5R,7aS)-5-Hydroxy-7a-methyl-1-oxooctahydro-1H-inden-4-yl]-3-oxopropanoyl-CoA <=> (3aS,4S,5R,7aS)-5-Hydroxy-7a-methyl-1-oxooctahydro-1H-indene-4-carboxyl-CoA + Acetyl-CoA. 3-[(3aS,4S,5R,7aS)-5-Hydroxy-7a-methyl-1-oxooctahydro-1H-inden-4-yl]-3-oxopropanoyl-CoA + CoA <=> (3aS,4S,5R,7aS)-5-Hydroxy-7a-methyl-1-oxooctahydro-1H-indene-4-carboxyl-CoA + Acetyl-CoA (R13479, EC 2.3.1.16). Catalysed by acetyl-CoA acyltransferase: fadA, fadI.
  9-Carboxy-6-methyl-3,7-dioxononanoyl-CoA <=> 7-Carboxy-4-methyl-5-oxoheptanoyl-CoA. 9-Carboxy-6-methyl-3,7-dioxononanoyl-CoA + CoA <=> 7-Carboxy-4-methyl-5-oxoheptanoyl-CoA + Acetyl-CoA (R13483, EC 2.3.1.16). Catalysed by acetyl-CoA acyltransferase: fadA, fadI.

Name of this pathway: Microbial metabolism in diverse environments - Paraneptunicella aestuarii
KEGG pathway paew01120

Modules complete in this genome
  Pentose phosphate pathway (Pentose phosphate cycle) (M00004)
  Pentose phosphate pathway, oxidative phase, glucose-6P => ribulose-5P (M00006)
  Pentose phosphate pathway, non-oxidative phase, fructose-6P => ribose-5P (M00007)
  Entner-Doudoroff pathway, glucose-6P => glyceraldehyde-3P + pyruvate (M00008)
  Assimilatory sulfate reduction, sulfate => H2S (M00176)
  CAM (Crassulacean acid metabolism), dark (M00168)
  Methylcitrate cycle (M00982)

Related pathways
  Glycolysis / Gluconeogenesis; Citrate cycle (TCA cycle); Pentose phosphate pathway; Fructose and mannose metabolism; Ascorbate and aldarate metabolism; Purine metabolism; Glycine, serine and threonine metabolism; Lysine biosynthesis; Lysine degradation; Tyrosine metabolism; Phenylalanine metabolism; Benzoate degradation; Inositol phosphate metabolism; Pyruvate metabolism; Dioxin degradation; Xylene degradation; Chloroalkane and chloroalkene degradation; Naphthalene degradation; Aminobenzoate degradation; Glyoxylate and dicarboxylate metabolism; Nitrotoluene degradation; Styrene degradation; Methane metabolism; Carbon fixation by Calvin cycle; Other carbon fixation pathways; Vitamin B6 metabolism; Nicotinate and nicotinamide metabolism; Pinene, camphor and geraniol degradation; Nitrogen metabolism; Sulfur metabolism; Caprolactam degradation
